One subsystem of AGORA2 Escherichia coli DEC6C, a genome-scale metabolic model of Escherichia coli DEC6C, version 2.01: 18 reactions and 25 genes.

1. 5-Hydroxy-L-Tryptophan Decarboxy-Lyase, EC 4.1.1.28
   5-hydroxy-L-tryptophan + proton → Carbon dioxide + Serotonin  (cytosol)
   Genes: ECDEC6C_RS23755 or WP_001005586.1

2. 5-Hydroxykynurenamine Decarboxy-Lyase, EC 4.1.1.28
   5-hydroxykynurenine + proton → 5-Hydroxykynurenamine + Carbon dioxide  (cytosol)
   Genes: ECDEC6C_RS23755 or WP_001005586.1

3. Acetyl Coenzyme A C-Acetyltransferase, EC 2.3.1.9
   2 Acetyl-CoA ⇌ Acetoacetyl-CoA + Coenzyme A  (cytosol)
   Genes: (ECDEC6C_RS15165 or ECDEC6C_RS23145 or ECDEC6C_RS14605) or (ECDEC6C_RS17755 or WP_000786547.1 or WP_000656030.1 or ECDEC6C_RS15165 or ECDEC6C_RS23145 or ECDEC6C_RS14605)

4. anthranilate synthase, EC 4.1.3.27
   chorismate + L-glutamine → anthranilate + L-glutamate + proton + Pyruvate  (cytosol)
   Genes: 868162.3.1557_2_5.peg or 868162.3.1558_1.peg

5. anthranilate phosphoribosyltransferase, EC 2.4.2.18
   anthranilate + 5-Phospho-alpha-D-ribose 1-diphosphate → Diphosphate + N-(5-Phospho-D-ribosyl)anthranilate  (cytosol)
   Genes: 868162.3.1557_2_5.peg

6. phosphoribosylanthranilate isomerase, EC 5.3.1.24
   N-(5-Phospho-D-ribosyl)anthranilate ⇌ 1-(2-Carboxyphenylamino)-1-deoxy-D-ribulose 5-phosphate  (cytosol)
   Genes: 868162.3.1556_9_6.peg

7. indole-3-glycerol-phosphate synthase, EC 4.1.1.48
   1-(2-Carboxyphenylamino)-1-deoxy-D-ribulose 5-phosphate + proton → C-(3-Indolyl)-glycerol 3-phosphate + Carbon dioxide + Water  (cytosol)
   Genes: 868162.3.1556_9_6.peg

8. tryptophan synthase (indoleglycerol phosphate), EC 4.2.1.20
   C-(3-Indolyl)-glycerol 3-phosphate + L-serine → Glyceraldehyde 3-phosphate + Water + L-tryptophan  (cytosol)
   Genes: 868162.3.1554_10.peg or 868162.3.1555_11.peg

9. (1S,2R)-1-C-(indol-3-yl)glycerol 3-phosphate, EC 4.2.1.20
   C-(3-Indolyl)-glycerol 3-phosphate ⇌ Glyceraldehyde 3-phosphate + Indole  (cytosol)
   Genes: (ECDEC6C_RS07845 and ECDEC6C_RS07840) or ECDEC6C_RS02720

10. tryptophan synthase (indole), EC 4.2.1.122, 4.2.1.20
   Indole + L-serine → Water + L-tryptophan  (cytosol)
   Genes: (ECDEC6C_RS07845 and ECDEC6C_RS07840) or ECDEC6C_RS02720

11. L-Tryptophan Decarboxy-Lyase, EC 4.1.1.28
   proton + L-tryptophan → Carbon dioxide + Tryptamine  (cytosol)
   Genes: ECDEC6C_RS23755 or WP_001005586.1

12. Tryptophan 2-monooxygenase, EC 1.13.12.3
   O2 + L-tryptophan → Carbon dioxide + Water + Indole-3-acetamide  (cytosol)

13. Tryptophanase (L-tryptophan) irreversible
   Water + L-tryptophan → Indole + Ammonium + Pyruvate  (cytosol)

14. anthranilate synthase 2, EC 4.1.3.27
   chorismate + Ammonium → anthranilate + Water + proton + Pyruvate  (cytosol)
   Genes: (ECDEC6C_RS07860 and ECDEC6C_RS07855) or (ECDEC6C_RS02535 or WP_000052206.1)

15. 5-(2-Formylethyl)-4,6-dihydroxypicolinate: NADP+ Oxidoreductase
   5-(beta-Formylethyl)-4,6-dihydroxypicolinate + Water + Nicotinamide adenine dinucleotide phosphate ⇌ 5-(beta-Carboxyethyl)-4,6-dihydroxypicolinate + 2 proton + Nicotinamide adenine dinucleotide phosphate - reduced  (cytosol)
   Genes: ECDEC6C_RS20905 or WP_000799956.1

16. 5-(2-Formylethyl)-4,6-dihydroxypicolinate: NAD+ Oxidoreductase
   5-(beta-Formylethyl)-4,6-dihydroxypicolinate + Water + Nicotinamide adenine dinucleotide ⇌ 5-(beta-Carboxyethyl)-4,6-dihydroxypicolinate + 2 proton + Nicotinamide adenine dinucleotide - reduced  (cytosol)
   Genes: ECDEC6C_RS20905 or WP_000799956.1

17. Catalase, EC 1.11.1.6
   2 3-hydroxyanthranilate + 4 O2 → Cinnavalininate + 2 Hydrogen peroxide + 4 proton + 2 superoxide  (cytosol)
   Genes: ECDEC6C_RS10740 or ECDEC6C_RS23685

18. Picolinic Acid Decarboxylase, EC 4.1.1.45
   cis,cis-2-amino-3-(3-oxoprop-1-enyl)but-2-enedioate + proton → 2-aminomuconate 6-semialdehyde(1-) + Carbon dioxide  (cytosol)
   Genes: WP_001265681.1

Genes: ECDEC6C_RS23755, WP_001005586.1, ECDEC6C_RS15165, ECDEC6C_RS23145, ECDEC6C_RS14605, ECDEC6C_RS17755, WP_000786547.1, WP_000656030.1, 868162.3.1557_2_5.peg, 868162.3.1558_1.peg, ECDEC6C_RS07860, ECDEC6C_RS07855, ECDEC6C_RS02535, WP_000052206.1, ECDEC6C_RS20905, WP_000799956.1, ECDEC6C_RS10740, ECDEC6C_RS23685, 868162.3.1556_9_6.peg, WP_001265681.1, 868162.3.1554_10.peg, 868162.3.1555_11.peg, ECDEC6C_RS07845, ECDEC6C_RS07840, ECDEC6C_RS02720

Subsystem: Tryptophan metabolism